One subsystem of HOT1A3_Union_nogap_model_SEED_model (wosnat/HOT1A3-model), a genome-scale metabolic model of an organism or community that the file does not name: 3 reactions and 2 genes.
The model file names no subsystems; reactions are grouped by the subsystem or pathway that their identifiers have in BiGG, VMH, KEGG or MetaCyc, so a group may be only a fragment of its pathway.

1. 2 hydroxypropyl CoM 2 mercaptoethanesulfonate lyase epoxyalkane ring forming, EC 4.4.1.23
   2-(R)-Hydroxypropyl-CoM ⇌ CoM + (R)-1,2-Epoxypropane  (cytosol_0)
   Genes: ACZ81_RS11435

2. 2 mercaptoethanesulfonate acetoacetate NADP plus oxidoreductase decarboxylating, EC 1.8.1.5
   NADP + Acetoacetate + CoM → NADPH + CO2 + 2-Oxopropyl-CoM  (cytosol_0)
   Genes: ACZ81_RS09235

3. S 2 hydroxypropyl CoM 2 mercaptoethanesulfonate lyase epoxyalkane ring forming, EC 4.4.1.23
   2-(S)-Hydroxypropyl-CoM ⇌ CoM + (S)-1,2-Epoxypropane  (cytosol_0)
   Genes: ACZ81_RS11435

Subsystem: propene degradation